Lactobacillus casei BL23 (Tjmoutinho/Lactobacillus): Drug metabolism - cytochrome P450
Organism: Lacticaseibacillus casei BL23
3 reactions and 2 genes.
The model file names no subsystems; reactions are grouped by the subsystem or pathway that their identifiers have in BiGG, VMH, KEGG or MetaCyc, so a group may be only a fragment of its pathway.

reaction | equation | compartment | EC | gene rule | PMID
rxn11838_c: 4-hydroxy-5-phenyltetrahydro-1,3-oxazin-2-one:NAD+ oxidoreductase | NAD + 4-Hydroxy-5-phenyltetrahydro-1,3-oxazin-2-one ⇌ NADH + H+ + 5-Phenyl-1,3-oxazinane-2,4-dione | cytosol | 1.1.1.1 | 543734_._4_._peg_._2290 or 543734_._4_._peg_._801 | -
rxn11809_c: alcophosphamide:NAD+ oxidoreductase | NADH + H+ + Aldophosphamide ⇌ NAD + Alcophosphamide | cytosol | 1.1.1.1 | 543734_._4_._peg_._2290 or 543734_._4_._peg_._801 | -
rxn11834_c: 2-phenyl-1,3-propanediol monocarbamate:NAD+ oxidoreductase | NAD + 2-Phenyl-1,3-propanediol monocarbamate ⇌ NADH + H+ + 3-Carbamoyl-2-phenylpropionaldehyde | cytosol | 1.1.1.1 | 543734_._4_._peg_._2290 or 543734_._4_._peg_._801 | -